Valine, leucine, and isoleucine metabolism in Homo sapiens
Subsystem of blankName (saracardoso/Metabolic_Models), a genome-scale metabolic model of Homo sapiens. It holds 52 reactions and 48 genes.

reaction | equation | compartment | EC | gene rule | PMID
MAR03747 | AKG + valine -> 3-methyl-2-oxobutyrate + glutamate | cytosol | 2.6.1.42 | BCAT1 | - Closed in the default model.
MAR11479: Formation of 2-Hydroxy-Isovalerate | 3-methyl-2-oxobutyrate + H+ + NADH <-> NAD+ + 2-Hydroxy-Isovalerate | cytosol | 1.1.1.27 | (LDHB and LDHA) or LDHB or LDHA or UEVLD or LDHC or LDHAL6A or LDHAL6B | 1429566
MAR03777 | AKG + isoleucine -> 2-oxo-3-methylvalerate + glutamate | cytosol | 2.6.1.42 | BCAT1 | - Closed in the default model.
MAR11476: Formation of 2-Hydroxy-3-Methyl-Valerate | 2-oxo-3-methylvalerate + H+ + NADH -> NAD+ + 2-Hydroxy-3-Methyl-Valerate | cytosol | 1.1.1.27 | (LDHB and LDHA) or LDHB or LDHA or UEVLD or LDHC or LDHAL6A or LDHAL6B | 1429566 Closed in the default model.
MAR04797 | 2-methyl-3-oxopropanoate + H2O + NAD+ -> 2 H+ + methylmalonate + NADH | cytosol | 1.2.1.3 | ALDH3A2 or ALDH2 or ALDH1B1 or ALDH9A1 or ALDH7A1 | 10947204, 10989432, 1527093, 16683190, 8120000, 8155713, 8634152, 9787093
MAR06923 | AKG + leucine -> 4-methyl-2-oxopentanoate + glutamate | cytosol | 2.6.1.42, 2.6.1.6 | BCAT1 | - Closed in the default model.
MAR06924 | 4-methyl-2-oxopentanoate + O2 -> beta-hydroxy-beta-methylbutyrate + CO2 | cytosol | 1.13.11.- | ALOXE3 or ALOX12B or IDO2 | 11027593, 11027593, 11027593, 11027593
MAR03769 | 3-methylcrotonyl-CoA + ubiquinol <-> isovaleryl-CoA + ubiquinone | mitochondria | 1.3.8.4 | IVD | 3597357, 9214289
MAR03773 | 3-methylcrotonyl-CoA + ATP + HCO3- -> 3-methylglutaconyl-CoA + ADP + H+ + Pi | mitochondria | 6.4.1.4 | MCCC1 and MCCC2 | 11401427
MAR03775 | 3-methylglutaconyl-CoA + H2O <-> HMG-CoA | mitochondria | 4.2.1.18 | AUH | 3071703
MAR11495: Formation of 3-Methyl-Glutaconate | 3-methylglutaconyl-CoA + H2O -> CoA + H+ + 3-Methyl-Glutaconate | mitochondria | - | - | 7603789
MAR03790 | 2-methyl-3-oxopropanoate + H2O + O2 -> H+ + H2O2 + methylmalonate | cytosol | 1.2.3.1 | AOX1 | 11569919, 16143537 Closed in the default model.
MAR09941: Glycine N-Acyltransferase, Phenylacetate | glycine + phenylacetyl-CoA -> CoA + H+ + Phenylacetylglycine_phacgly | cytosol | 2.3.1.13 | - | - Closed in the default model.
MAR11492: Formation of 3-Hydroxy-3-Methyl-Glutarate | H2O + HMG-CoA -> CoA + H+ + 3-Hydroxy-3-Methyl-Glutarate | cytosol | - | - | 11755680, 20470824
MAR11499: Formation of 3-Methyl-Glutarate | H+ + NADPH + 3-Methyl-Glutaconate -> NADP+ + 3-Methyl-Glutarate | cytosol | - | - | 20882351, 21050883 Closed in the default model.
MAR11525: Formation of 3-Hydroxy-Isovalerate | H2O + 3-Hydroxyisovaleryl Coenzyme A -> CoA + H+ + 3-Hydroxyisovaleric Acid | mitochondria | - | - | 4684367, 7116632 Closed in the default model.
MAR03206 | 2-methylacetoacetyl-CoA + CoA -> acetyl-CoA + propanoyl-CoA | mitochondria | 2.3.1.16 | HADHA and HADHB and ACAA2 | 10064897, 1121274, 15043762, 2575092, 6378901, 7958339
MAR10412: Acetylation of Isoleucine | acetyl-CoA + isoleucine -> CoA + H+ + Acetyl Isoleucine (Chemspider Id: 9964364) | mitochondria | - | - | 24816252 Closed in the default model.
MAR10416: Acetylation of Leucine | acetyl-CoA + leucine -> CoA + H+ + N-Acetylleucine | mitochondria | - | - | 24816252 Closed in the default model.
MAR03208 | ATP + HCO3- + propanoyl-CoA -> ADP + H+ + methylmalonyl-CoA + Pi | mitochondria | 6.4.1.3 | PCCB and PCCA | 2740237, 6765947 Closed in the default model.
MAR03213 | methylmalonyl-CoA -> (R)-methylmalonyl-CoA | mitochondria | 5.1.99.1 | MCEE | 11481338, 2862845, 3071715, 13934211, 11481338 Closed in the default model.
MAR03215 | (R)-methylmalonyl-CoA -> succinyl-CoA | mitochondria | 5.4.99.2 | MMUT | 2453061, 6124211, 9285782 Closed in the default model.
MAR08787 | H+ + methylmalonyl-CoA -> CO2 + propanoyl-CoA | mitochondria | 4.1.1.9 | MLYCD | - Closed in the default model.
MAR03211 | propanoyl-CoA + ubiquinone -> acrylyl-CoA + ubiquinol | mitochondria | 1.3.8.7 | ACADM | 10502673, 3597357, 4062874
MAR03796 | AMP + H+ + propanoyl-CoA -> CoA + propinol adenylate | mitochondria | 6.2.1.1, 6.2.1.17 | ACSS3 or ACSS2 or ACSS1 | 10843999, 1924964, 2009071, 2884217, 7341659 Closed in the default model.
MAR02146: (S)-Methylmalonyl Coenzyme A Hydrolase | H2O + methylmalonyl-CoA -> CoA + H+ + methylmalonate | mitochondria | 3.1.2.17 | - | 3071714, 6885824 Closed in the default model.
MAR03763 | CoA + H+ + methylmalonate -> (R)-methylmalonyl-CoA + H2O | mitochondria | 3.1.2.17, 1.2.1.18 | ALDH6A1 | 3071714, 6885824 Closed in the default model.
MAR03744 | AKG + valine -> 3-methyl-2-oxobutyrate + glutamate | mitochondria | 2.6.1.42 | BCAT2 | 12234469, 12504794, 8938168, 9681479, 974100 Closed in the default model.
MAR03748 | 3-methyl-2-oxobutyrate + CoA + NAD+ -> CO2 + isobutyryl-CoA + NADH | mitochondria | 1.2.1.25 | BCKDHB and TMEM91 and BCKDHA | -
MAR06417 | CoA + S-(2-methylpropanoyl)-dihydrolipoamide <-> dihydrolipoamide + isobutyryl-CoA | mitochondria | 2.3.1.168 | DBT | 9665099, 2699399, 9665099, 2699399
MAR03751 | isobutyryl-CoA + ubiquinone -> methacrylyl-CoA + ubiquinol | mitochondria | 1.3.8.1, 1.3.99.12 | ACADS or ACADSB | 12855692, 6401712, 6874697, 3597357 Closed in the default model.
MAR03753 | H2O + methacrylyl-CoA -> 3-hydroxyisobutyryl-CoA | mitochondria | 4.2.1.17 | HADHA and EHHADH and ECHS1 | 10671535, 12467702
MAR03755 | 3-hydroxyisobutyryl-CoA + H2O -> 3-hydroxyisobutyrate + CoA + H+ | mitochondria | 3.1.2.4 | HIBCH | 11580916, 8188708
MAR03757 | 3-hydroxyisobutyrate + NAD+ -> 2-methyl-3-oxopropanoate + H+ + NADH | mitochondria | 1.1.1.31, 1.1.1.35 | HSD17B10 or HIBADH or HADH | 10329704, 10989433, 16466957, 16794601, 6773478, 8313870, 8687463
MAR03761 | 2-methyl-3-oxopropanoate + CoA + NAD+ -> (R)-methylmalonyl-CoA + H+ + NADH | mitochondria | 1.2.1.18 | ALDH6A1 | 10989432, 2768248 Closed in the default model.
MAR03795 | 2-methyl-3-oxopropanoate + CoA + NAD+ -> CO2 + NADH + propanoyl-CoA | mitochondria | 1.2.1.27 | ALDH6A1 | 10989432, 1527093, 2768248, 8120000 Closed in the default model.
MAR08088 | 2-methyl-3-oxopropanoate + glutamate <-> AKG + L-3-amino-isobutanoate | mitochondria | 2.6.1.22 | ABAT | -
MAR03778 | AKG + isoleucine -> 2-oxo-3-methylvalerate + glutamate | mitochondria | 2.6.1.42 | BCAT2 | 12234469, 12504794, 8938168, 9681479, 974100 Closed in the default model.
MAR06419 | 2-oxo-3-methylvalerate + H+ + lipoamide -> CO2 + S-(2-methylbutanoyl)-dihydrolipoamide | mitochondria | 1.2.4.4 | BCKDHB and TMEM91 and BCKDHA | 11839747, 12387880, 15576032
MAR06420 | CoA + S-(2-methylbutanoyl)-dihydrolipoamide -> 2-methylbutyryl-CoA + dihydrolipoamide | mitochondria | 2.3.1.168 | DBT | 1943690
MAR03783 | 2-methylbutyryl-CoA + ubiquinone <-> tiglyl-CoA + ubiquinol | mitochondria | 1.3.8.1, 1.3.99.12 | ACADS or ACADSB | 6401712
MAR03785 | H2O + tiglyl-CoA -> (S)-3-hydroxy-2-methylbutyryl-CoA | mitochondria | 4.2.1.17 | HADHA and EHHADH and ECHS1 | 10671535, 12467702
MAR03823 | (S)-3-hydroxy-2-methylbutyryl-CoA + NAD+ <-> 2-methylacetoacetyl-CoA + H+ + NADH | mitochondria | 1.1.1.178, 1.1.1.35 | HSD17B10 or HADH | 10329704, 7639524, 8687463
MAR11482: Formation of 2-Methyl-3-Hydroxy-Butyrate | (S)-3-hydroxy-2-methylbutyryl-CoA + H2O -> CoA + H+ + 2-Methyl-3-Hydroxy-Butyrate | mitochondria | - | - | 10755375, 1861461, 8487503 Closed in the default model.
MAR03780 | 2-oxo-3-methylvalerate + CoA + NAD+ -> 2-methylbutyryl-CoA + CO2 + NADH | mitochondria | 1.2.1.25 | BCKDHB and TMEM91 and BCKDHA | -
MAR03792 | 2-methyl-3-oxopropanoate + glutamate <-> AKG + D-3-amino-isobutanoate | mitochondria | 2.6.1.22, 2.6.1.40 | AGXT2 or ABAT | 5773299
MAR03765 | AKG + leucine -> 4-methyl-2-oxopentanoate + glutamate | mitochondria | 2.6.1.42, 2.6.1.6 | BCAT2 | 12234469, 12504794, 8938168, 9681479, 974100 Closed in the default model.
MAR06421 | 4-methyl-2-oxopentanoate + H+ + lipoamide -> CO2 + S-(3-methylbutanoyl)-dihydrolipoamide | mitochondria | 1.2.4.4 | BCKDHB and TMEM91 and BCKDHA | 11839747, 12387880, 15576032
MAR06422 | CoA + S-(3-methylbutanoyl)-dihydrolipoamide -> dihydrolipoamide + isovaleryl-CoA | mitochondria | 2.3.1.168 | DBT | 1943690
MAR03767 | 4-methyl-2-oxopentanoate + CoA + NAD+ -> CO2 + isovaleryl-CoA + NADH | mitochondria | 1.2.1.25 | BCKDHB and TMEM91 and BCKDHA | -
MAR03759 | 2-methyl-3-oxopropanoate + H2O + NAD+ -> 2 H+ + methylmalonate + NADH | mitochondria | 1.2.1.3, 1.2.3.1 | ALDH3A2 or ALDH2 or ALDH1B1 or AOX1 or ALDH9A1 or ALDH7A1 | 10947204, 10989432, 1527093, 16683190, 8120000, 8155713, 8634152, 9787093 Closed in the default model.
MAR06416 | 3-methyl-2-oxobutyrate + H+ + lipoamide -> CO2 + S-(2-methylpropanoyl)-dihydrolipoamide | mitochondria | 1.2.4.4 | BCKDHB and TMEM91 and BCKDHA | 11839747, 12387880, 15576032

Genes: HADHA, HADHB, ACAA2, PCCB, PCCA, ACADM, MCEE, MMUT, BCAT1, BCAT2, HSD17B10, HIBADH, HADH, ALDH6A1, ALDH3A2, ALDH2, ALDH1B1, ALDH9A1, ALDH7A1, DBT, BCKDHB, TMEM91, BCKDHA, ALOXE3, ALOX12B, IDO2, ABAT, MLYCD, ACADS, ACADSB, EHHADH, ECHS1, HIBCH, AOX1, IVD, MCCC1, MCCC2, AUH, AGXT2, ACSS3, ACSS2, ACSS1, LDHB, LDHA, UEVLD, LDHC, LDHAL6A, LDHAL6B